Valine Biosynthesis (PW414301)

Organism: Bacteroides plebeius
Category: Metabolic
Propagated by homology from PW000812

Summary:
The pathway of valine biosynthesis starts with pyruvic acid interacting with a hydrogen ion through a acetolactate synthase / acetohydroxybutanoate synthase or a acetohydroxybutanoate synthase / acetolactate synthase resulting in the release of carbon dioxide and (S)-2-acetolactate. The latter compound then interacts with a hydrogen ion through an NADPH driven acetohydroxy acid isomeroreductase resulting in the release of a NADP and an (R) 2,3-dihydroxy-3-methylvalerate. The latter compound is then dehydrated by a dihydroxy acid dehydratase resulting in the release of water and isovaleric acid. Isovaleric acid interacts with an L-glutamic acid through a Valine Transaminase resulting in a oxoglutaric acid and an L-valine. L-valine is then transported into the periplasmic space through a L-valine efflux transporter.